Aminosugar metabolism in Streptococcus mutans 2ST1
Subsystem of AGORA2 Streptococcus mutans 2ST1, a genome-scale metabolic model of Streptococcus mutans 2ST1, version 2.01. It holds 12 reactions and 16 genes.

1. N-Acetylglucosamine Kinase (ACGAMK), EC 2.7.1.59
   N-acetyl-D-glucosamine + ATP -> N-acetyl-D-glucosamine 6-phosphate(2-) + ADP + H+  (cytosol)

2. Phosphoacetylglucosamine Mutase (ACGAMPM), EC 5.4.2.3
   N-acetyl-D-glucosamine 6-phosphate(2-) <-> N-Acetyl-D-glucosamine 1-phosphate  (cytosol)
   Genes: WP_002273815.1 or SMU29_RS05095

3. UDP-N-Acetylglucosamine Diphosphorylase (UAGDP), EC 2.7.7.23
   N-Acetyl-D-glucosamine 1-phosphate + H+ + UTP -> Diphosphate + UDP-N-acetyl-alpha-D-glucosamine(2-)  (cytosol)
   Genes: 857148.3.1466_5_4.peg

4. UDP-N-acetylglucosamine 2-epimerase (UAG2E), EC 5.1.3.14
   UDP-N-acetyl-alpha-D-glucosamine(2-) <-> UDP-N-acetyl-D-mannosamine  (cytosol)
   Genes: SMU29_RS04945 or wecB

5. beta-1,4-N-acetylmannosaminyltransferase (UACMAMAT), EC 2.4.1.187
   UDP-N-acetyl-D-mannosamine + Undecaprenyl diphospho N-acetyl-glucosamine <-> N-Acetyl-beta-D-mannosaminyl-1,4-N-acetyl-D- glucosaminyldiphosphoundecaprenol + H+ + UDP  (cytosol)

6. UDP-N-acetyl-D-glucosamine 2-epimerase (Hydrolysis) (UAG2EMA), EC 3.2.1.183, 5.1.3.14, 5.1.3.7
   H2O + UDP-N-acetyl-alpha-D-glucosamine(2-) <-> N-acetyl-D-mannosamine + H+ + UDP  (cytosol)
   Genes: SMU29_RS04945 or wecB

7. UDP-N-Acetylglucosamine 4-Epimerase (UAG4E), EC 5.1.3.7
   UDP-N-acetyl-alpha-D-glucosamine(2-) <-> UDP-N-acetyl-D-galactosamine(2-)  (cytosol)
   Genes: WP_002262881.1 or SMU29_RS05430 or SMU29_RS01005

8. UDP-N-acetylglucosamine 1-carboxyvinyltransferase (EC 2.5.1.7) (UAGCVT_r)
   Phosphoenolpyruvate + UDP-N-acetyl-alpha-D-glucosamine(2-) <-> phosphate + UDP-N-acetyl-3-O-(1-carboxyvinyl)-D-glucosamine  (cytosol)
   Genes: SMU29_RS04250 or SMU29_RS04035 or WP_002273074.1 or WP_002266964.1

9. N-Acetylglucosamine-6-Phosphate Deacetylase (AGDC), EC 3.5.1.25
   N-acetyl-D-glucosamine 6-phosphate(2-) + H2O -> Acetate + D-Glucosamine 6-phosphate  (cytosol)
   Genes: WP_032528063.1 or SMU29_RS08065

10. Glucosamine-6-Phosphate Deaminase (G6PDA), EC 3.5.99.6
   D-Glucosamine 6-phosphate + H2O -> D-Fructose 6-phosphate + Ammonium  (cytosol)
   Genes: SMU29_RS06345

11. Glutamine-Fructose-6-Phosphate Transaminase (GF6PTA), EC 2.6.1.16
   D-Fructose 6-phosphate + L-glutamine -> D-Glucosamine 6-phosphate + L-glutamate  (cytosol)
   Genes: 857148.3.1529.peg

12. UDPglucosamine 4-epimerase (G4E)
   UDP-glucosamine <-> UDP-galactosamine  (cytosol)
   Genes: WP_002262881.1 or SMU29_RS01005 or SMU29_RS05430

Genes: WP_002273815.1, SMU29_RS05095, WP_032528063.1, SMU29_RS08065, WP_002262881.1, SMU29_RS01005, SMU29_RS05430, SMU29_RS06345, 857148.3.1529.peg, SMU29_RS04945, wecB, SMU29_RS04250, SMU29_RS04035, WP_002273074.1, WP_002266964.1, 857148.3.1466_5_4.peg